Streptomycin biosynthesis in Clostridium sp. SN20
Subsystem of 1776383.0 (lanl/friendlyNets), a genome-scale metabolic model of Clostridium sp. SN20. It holds 3 reactions and 6 genes.
The model file names no subsystems; reactions are grouped by the subsystem or pathway that their identifiers have in BiGG, VMH, KEGG or MetaCyc, so a group may be only a fragment of its pathway.

1. myo-Inositol:NAD+ 2-oxidoreductase (rxn00879_c0), EC 1.1.1.18
   L-Inositol + NAD <=> 2-Inosose + NADH + H+  (cytosol)
   Genes: WP_268061053.1 or WP_268059500.1 or WP_268059498.1

2. dTTP:alpha-D-glucose-1-phosphate thymidylyltransferase (rxn01675_c0), EC 2.7.7.24
   Glucose-1-phosphate + TTP => PPi + dTDPglucose  (cytosol)
   Genes: WP_268061993.1

3. dTDPglucose 4,6-hydro-lyase (rxn01997_c0), EC 4.2.1.46
   dTDPglucose => dTDP-4-oxo-6-deoxy-D-glucose + H2O  (cytosol)
   Genes: WP_268061992.1 or WP_268061115.1